One subsystem of output_orthofinder_from_HS (PaulineGHG/aucomana), a genome-scale metabolic model of an organism or community that the file does not name: 4 reactions and 9 genes.

1. inosine-5'-monophosphate dehydrogenase
   NAD+ + IMP + H2O <-> XMP + NADH + H+  (cytosol)
   Genes: c3027

2. UDP-sugar hydrolase/5'-nucleotidase
   XMP + H2O -> xanthosine + phosphate  (cytosol)
   Genes: (c3311) or (c0600) or (c5454) or (c2832)

3. purine nucleoside phosphorylase
   xanthosine + phosphate -> xanthine + α-D-ribose-1-phosphate  (cytosol)
   Genes: c5468

4. xanthine dehydrogenase
   xanthine + H2O + NAD+ <-> urate + NADH + H+  (cytosol)
   Genes: (c3444) or (c3445) or (c3446)

Genes: c3027, c3444, c3445, c3446, c5468, c3311, c0600, c5454, c2832

Subsystem: inosine 5'-phosphate degradation